blankName (saracardoso/Metabolic_Models): Cholesterol biosynthesis 2
Organism: Homo sapiens
4 reactions and 3 genes.

1. MAR01533, EC 1.3.1.72
   5alpha-cholesta-7,24-dien-3beta-ol + H+ + NADPH → lathosterol + NADP+  (cytosol)
   Genes: DHCR24
   Evidence: PMID 7946524
   KEGG R05703; MetaNetX MNXR109773, MNXR96690

2. MAR01557, EC 1.14.21.6
   H+ + lathosterol + NADH + O2 → 2 H2O + NAD+ + provitamin D3  (cytosol)
   Genes: SC5D
   Evidence: PMID 11731337, 7946524
   KEGG R07215; MetaNetX MNXR101245, MNXR110903

3. MAR01565, EC 1.3.1.21
   H+ + NADPH + provitamin D3 → cholesterol + NADP+  (cytosol)
   Genes: DHCR7
   Evidence: PMID 15670717, 7946524, 9465114
   KEGG R01456; MetaNetX MNXR107004, MNXR97384 Closed in the default model.

4. MAR01558, EC 1.14.21.6
   H+ + lathosterol + NADPH + O2 → 2 H2O + NADP+ + provitamin D3  (cytosol)
   Genes: SC5D
   Evidence: PMID 11731337, 7946524
   KEGG R07215; MetaNetX MNXR101245, MNXR110903